Reactions with no subsystem in Lachnospiraceae bacterium 2_1_46FAA (part 1 of 2)
Subsystem of 742723.0 (lanl/friendlyNets), a genome-scale metabolic model of Lachnospiraceae bacterium 2_1_46FAA. It holds 222 reactions and 170 genes.

reaction | equation | compartment | EC | gene rule | PMID
rxn05250_c0: FACOAL160(ISO) | fa6 + ATP + CoA -> AMP + fa6coa + PPi | cytosol | 6.2.1.3 | EGG81008.1 | -
rxn13783_c0: DNA replication | -> DNA replication | cytosol | - | (EGG84030.1 and (EPC09243.1 or EPC09265.1 or EPC09264.1) and (EGG85394.1 or EGG82378.1) and (EGG81266.1 or EGG82404.1) and EGG84237.1 and EGG81888.1 and EGG80332.1 and EGG82317.1 and EGG83171.1 and EGG79517.1 and (EGG82259.1 or EGG81889.1) and EGG84238.1 and EGG81885.1 and EGG84818.1 and EGG80279.1 and EGG80586.1) or EGG79355.1 or EGG84849.1 or EGG79757.1 | -
bio1: biomass | 0.00719528 Siroheme + 0.00719528 Mn2+ + 0.0544956 L-Tryptophan + 0.00309563 glycerol teichoic acid (n=45), linked, unsubstituted + 0.0251172 Phosphatidylglycerol dioctadecanoyl + 0.00309563 Stearoyllipoteichoic acid (n=24), linked, unsubstituted + 0.00719528 Sulfate + 0.00309563 Stearoyllipoteichoic acid (n=24), linked, glucose substituted + 0.00719528 Heme + 0.0251172 Stearoylcardiolipin (B. subtilis) + 0.00309563 Stearoyllipoteichoic acid (n=24), linked, N-acetyl-D-glucosamine + 0.00309563 glycerol teichoic acid (n=45), linked, D-ala substituted + 0.00309563 tcam + 0.00719528 GSH + 0.00719528 Zn2+ + 0.307716 L-Valine + 0.00309563 Stearoyllipoteichoic acid (n=24), linked, D-alanine substituted + 0.270429 L-Isoleucine + 0.323695 L-Lysine + 0.00309563 glycerol teichoic acid (n=45), linked, glucose substituted + 0.00719528 Co2+ + 0.00719528 2-Demethylmenaquinone 8 + 0.0116907 dGTP + 0.00719528 S-Adenosyl-L-methionine + 0.409331 Glycine + 0.176189 L-Phenylalanine + RNA transcription + Protein biosynthesis + 0.161028 L-Proline + 0.00719528 Calomide + 0.00719528 Tetrahydrofolate + 0.00719528 FAD + 0.0151845 TTP + 0.0424026 GTP + 0.11104 L-Tyrosine + 0.186842 L-Threonine + 0.267561 L-Alanine + 0.0261242 CTP + 0.261005 L-Glutamine + 0.0251172 phosphatidylethanolamine dioctadecanoyl + 41.2914 ATP + 0.00719528 NADP + 0.056954 L-Cysteine + 0.00719528 Fe2+ + 0.00719528 BIOT + 0.193398 L-Arginine + 0.00719528 Putrescine + 0.34746 L-Leucine + 0.00719528 UDP-N-acetylglucosamine + 0.00719528 CoA + 0.00719528 ACP + 0.00719528 Spermidine + 0.148326 L-Aspartate + 0.00719528 TPP + 0.00719528 Mg + 0.00309563 Bactoprenyl diphosphate + 0.00719528 NAD + DNA replication + 0.261005 L-Glutamate + 0.00309563 Peptidoglycan polymer (n subunits) + 0.0151845 dATP + 0.00719528 FMN + 0.00719528 Ca2+ + 0.00719528 K+ + 0.216753 L-Serine + 0.00719528 Menaquinone 8 + 0.148326 L-Asparagine + 41.257 H+ + 0.0819482 L-Histidine + 0.113498 L-Methionine + 0.00719528 Cl- + 0.0116907 dCTP + 0.00719528 Riboflavin + 0.0282247 UTP + 0.00719528 5-Methyltetrahydrofolate + 0.00719528 fe3 + 0.00719528 10-Formyltetrahydrofolate + 0.00719528 Ubiquinone-8 + 0.00719528 Cu2+ + 0.00719528 Pyridoxal phosphate -> 0.00719528 apo-ACP + 0.00719528 Dimethylbenzimidazole + Biomass + 0.00719528 Cobinamide + 41.2498 Phosphate + 41.257 ADP + 0.0123825 Peptidoglycan polymer (n-1 subunits) + 45.354 H2O + 0.184897 PPi | cytosol | - | - | -
rxn10199_c0: Peptidoglycan subunit synthesis | Peptidoglycan polymer (n-1 subunits) + Undecaprenyl-diphospho-N-acetylmuramoyl--N-acetylglucosamine-L-ala-D-glu-meso-2-6-diaminopimeloyl-D-ala-D-ala <-> Bactoprenyl diphosphate + Peptidoglycan polymer (n subunits) | cytosol | - | EGG85386.1 or EGG84912.1 | -
rxn10195_c0: Teichoic acid (glucose substituted) export | Prenol-45n teichoic acid-glucose substituted + Peptidoglycan polymer (n-1 subunits) -> H+ + Undecaprenylphosphate + glycerol teichoic acid (n=45), linked, glucose substituted | cytosol | 3.6.3.40 | - | -
rxn10194_c0: Teichoic acid (unsubstituted) export | Prenol-45n teichoic acid + Peptidoglycan polymer (n-1 subunits) -> H+ + Undecaprenylphosphate + glycerol teichoic acid (n=45), linked, unsubstituted | cytosol | 3.6.3.40 | - | -
rxn10196_c0: Teichoic acid (D-alanine substituted) export | Prenol-45n teichoic acid-alanine substituted + Peptidoglycan polymer (n-1 subunits) -> H+ + Undecaprenylphosphate + glycerol teichoic acid (n=45), linked, D-ala substituted | cytosol | 3.6.3.40 | - | -
rxn12637_c0: aminopeptidase | gly-asp-L + H2O <-> Glycine + L-Aspartate | cytosol | 3.4.13.18 | EGG82333.1 or EGG82961.1 or EGG80587.1 | -
rxn12846_c0: Gly-Phe aminopeptidase | Gly-Phe + H2O <-> L-Phenylalanine + Glycine | cytosol | 3.4.11.2 | EGG82333.1 or EGG82961.1 or EGG80587.1 | -
rxn12641_c0: aminopeptidase | L-alanylglycine + H2O <-> L-Alanine + Glycine | cytosol | 3.4.13.18 | EGG82333.1 or EGG82961.1 or EGG80587.1 | -
rxn12847_c0: Gly-Try aminopeptidase | Gly-Tyr + H2O <-> L-Tyrosine + Glycine | cytosol | 3.4.11.2 | EGG82333.1 or EGG82961.1 or EGG80587.1 | -
rxn12646_c0: aminopeptidase | Gly-Gln + H2O <-> Glycine + L-Glutamine | cytosol | 3.4.13.18 | EGG82333.1 or EGG82961.1 or EGG80587.1 | -
rxn12844_c0: Gly-Cys aminopeptidase | Gly-Cys + H2O <-> Glycine + L-Cysteine | cytosol | 3.4.11.2 | EGG82333.1 or EGG82961.1 or EGG80587.1 | -
rxn12634_c0: methionyl aminopeptidase | gly-glu-L + H2O <-> L-Glutamate + Glycine | cytosol | - | EGG82333.1 or EGG82961.1 or EGG80587.1 | -
rxn01210_c0: 10-Formyltetrahydrofolate:L-glutamate ligase (ADP-forming) | L-Glutamate + 10-Formyltetrahydrofolate + ATP -> 10-Formyl-THF-L-glutamate + ADP + Phosphate + H+ | cytosol | 6.3.2.12, 6.3.2.17 | EGG80988.1 and EGG80988.1 | -
rxn12640_c0: methionyl aminopeptidase | ala-L-glu-L + H2O <-> L-Glutamate + L-Alanine | cytosol | - | EGG82333.1 or EGG82961.1 or EGG80587.1 | -
rxn12644_c0: methionyl aminopeptidase | ala-L-Thr-L + H2O <-> L-Threonine + L-Alanine | cytosol | - | EGG82333.1 or EGG82961.1 or EGG80587.1 | -
rxn12639_c0: aminopeptidase | Ala-Gln + H2O <-> L-Alanine + L-Glutamine | cytosol | 3.4.13.18 | EGG82333.1 or EGG82961.1 or EGG80587.1 | -
rxn12633_c0: aminopeptidase | ala-L-asp-L + H2O <-> L-Alanine + L-Aspartate | cytosol | 3.4.13.18 | EGG82333.1 or EGG82961.1 or EGG80587.1 | -
rxn12642_c0: aminopeptidase | Ala-His + H2O <-> L-Histidine + L-Alanine | cytosol | 3.4.13.18 | EGG82333.1 or EGG82961.1 or EGG80587.1 | -
rxn12636_c0: methionyl aminopeptidase | met-L-ala-L + H2O + H+ <-> L-Alanine + L-Methionine | cytosol | - | EGG82333.1 or EGG82961.1 or EGG80587.1 | -
rxn07439_c0: L-methionine:thioredoxin-disulfide S-oxidoreductase [L-methionine (R)-S-oxide-forming] | H2O + L-Methionine + trdox <-> L-Methionine (R)-S-oxide + trdrd | cytosol | 1.8.4.14 | EGG81537.1 | -
rxn05733_c0: O3-acetyl-L-serine:thiosulfate 2-amino-2-carboxyethyltransferase (reducing, L-cysteine-forming) | H2S2O3 + O-Acetyl-L-serine + trdrd -> Acetate + Sulfite + H+ + L-Cysteine + trdox | cytosol | 2.5.1.47, 2.5.1.49 | EGG83573.1 | -
rxn00625_c0: rxn00625 | S + Sulfite -> H2S2O3 | cytosol | - | - | -
rxn12635_c0: aminopeptidase | Gly-Met + H2O <-> Glycine + L-Methionine | cytosol | 3.4.13.18 | EGG82333.1 or EGG82961.1 or EGG80587.1 | -
rxn12845_c0: Gly-Leu aminopeptidase | Gly-Leu + H2O <-> Glycine + L-Leucine | cytosol | 3.4.11.2 | EGG82333.1 or EGG82961.1 or EGG80587.1 | -
rxn12645_c0: methionyl aminopeptidase | gly-asn-L + H2O <-> Glycine + L-Asparagine | cytosol | - | EGG82333.1 or EGG82961.1 or EGG80587.1 | -
rxn08807_c0: Lysophospholipase L1 (2-acylglycerophosphoethanolamine, n-C16:1) (periplasm) | 1-Acyl-sn-glycero-3-phosphoethanolamine hexadec-9-enoyl + H2O <-> Glycerophosphoethanolamine + hexadecenoate + H+ | cytosol | 3.1.1.5 | EGG80361.1 | -
rxn08838_c0: Lysophospholipase L2 (2-acylglycerophosphoethanolamine, n-C12:0) | 2-Acyl-sn-glycero-3-phosphoethanolamine dodecanoyl + H2O <-> H+ + Glycerophosphoethanolamine + ddca | cytosol | 3.1.1.5 | EGG80361.1 | -
rxn08809_c0: Lysophospholipase L1 (2-acylglycerophosphoethanolamine, n-C18:1) (periplasm) | L-2-Lysophosphatidylethanolamine + H2O <-> H+ + Glycerophosphoethanolamine + octadecenoate | cytosol | 3.1.1.5 | EGG80361.1 | -
rxn08841_c0: Lysophospholipase L2 (2-acylglycerophosphoethanolamine, n-C16:0) | 2-Acyl-sn-glycero-3-phosphoethanolamine (n-C16:0) + H2O <-> Palmitate + H+ + Glycerophosphoethanolamine | cytosol | 3.1.1.5 | EGG80361.1 | -
rxn08799_c0: Lysophospholipase L1 (2-acylglycerophosphotidate, n-C16:0) (periplasm) | 1-hexadecanoyl-sn-glycerol 3-phosphate + H2O <-> 2 H+ + Glycerol-3-phosphate + Palmitate | cytosol | 3.1.1.5 | EGG80361.1 | -
rxn10262_c0: isopentadecanoyl-CDPdiacylglycerol:sn-glycerol-3-phosphate 3-phosphatidyltransferase | Glycerol-3-phosphate + CDP-1,2-diisopentadecanoylglycerol <-> Diisopentadecanoylphosphatidylglycerophosphate + CMP | cytosol | 2.7.8.5 | EGG85063.1 | -
rxn08817_c0: Lysophospholipase L2 (2-acylglycerophosphotidate, n-C12:0) | 2-dodecanoyl-sn-glycerol 3-phosphate + H2O <-> ddca + 2 H+ + Glycerol-3-phosphate | cytosol | 3.1.1.5 | EGG80361.1 | -
rxn08796_c0: Lysophospholipase L1 (2-acylglycerophosphotidate, n-C12:0) (periplasm) | 1-dodecanoyl-sn-glycerol 3-phosphate + H2O <-> H+ + Glycerol-3-phosphate + ddca | cytosol | 3.1.1.5 | EGG80361.1 | -
rxn08823_c0: Lysophospholipase L2 (2-acylglycerophosphotidate, n-C18:1) | 2-octadec-11-enoyl-sn-glycerol 3-phosphate + H2O <-> octadecenoate + 2 H+ + Glycerol-3-phosphate | cytosol | 3.1.1.5 | EGG80361.1 | -
rxn08802_c0: Lysophospholipase L1 (2-acylglycerophosphotidate, n-C18:1) (periplasm) | 1-octadec-11-enoyl-sn-glycerol 3-phosphate + H2O <-> 2 H+ + Glycerol-3-phosphate + octadecenoate | cytosol | 3.1.1.5 | EGG80361.1 | -
rxn10263_c0: anteisopentadecanoyl-CDPdiacylglycerol:sn-glycerol-3-phosphate 3-phosphatidyltransferase | Glycerol-3-phosphate + CDP-1,2-dianteisopentadecanoylglycerol <-> Dianteisopentadecanoylphosphatidylglycerophosphate + CMP | cytosol | 2.7.8.5 | EGG85063.1 | -
rxn09111_c0: Phosphatidylglycerol synthase (n-C16:0) | CDP-1,2-dihexadecanoylglycerol + Glycerol-3-phosphate <-> Phosphatidylglycerophosphate dihexadecanoyl + CMP | cytosol | 2.7.8.5 | EGG85063.1 | -
rxn09114_c0: Phosphatidylglycerol synthase (n-C18:1) | CDP-1,2-dioctadec-11-enoylglycerol + Glycerol-3-phosphate <-> Phosphatidylglycerophosphate dioctadec-11-enoyl + CMP | cytosol | 2.7.8.5 | EGG85063.1 | -
rxn08822_c0: Lysophospholipase L2 (2-acylglycerophosphotidate, n-C18:0) | 2-octadecanoyl-sn-glycerol 3-phosphate + H2O <-> ocdca + 2 H+ + Glycerol-3-phosphate | cytosol | 3.1.1.5 | EGG80361.1 | -
rxn08801_c0: Lysophospholipase L1 (2-acylglycerophosphotidate, n-C18:0) (periplasm) | 1-octadecanoyl-sn-glycerol 3-phosphate + H2O <-> H+ + Glycerol-3-phosphate + ocdca | cytosol | 3.1.1.5 | EGG80361.1 | -
rxn10264_c0: isohexadecanoyl-CDPdiacylglycerol:sn-glycerol-3-phosphate 3-phosphatidyltransferase | Glycerol-3-phosphate + CDP-1,2-diisohexadecanoylglycerol <-> Diisohexadecanoylphosphatidylglycerophosphate + CMP | cytosol | 2.7.8.5 | EGG85063.1 | -
rxn08821_c0: Lysophospholipase L2 (2-acylglycerophosphotidate, n-C16:1) | 2-hexadec-9-enoyl-sn-glycerol 3-phosphate + H2O <-> 2 H+ + Glycerol-3-phosphate + hexadecenoate | cytosol | 3.1.1.5 | EGG80361.1 | -
rxn08546_c0: glycerol-3-phosphate acyltransferase (C12:0) | Glycerol-3-phosphate + Dodecanoyl-ACP -> ACP + 1-dodecanoyl-sn-glycerol 3-phosphate | cytosol | 2.3.1.15 | EGG82257.1 or EGG84816.1 | -
rxn08017_c0: acyl-[acyl-carrier-protein] synthetase  (n-C16:1) | ATP + ACP + hexadecenoate -> Hexadecenoyl-ACP + PPi + AMP + 2 H+ | cytosol | 6.2.1.20 | EGG82257.1 or EGG84816.1 | -
rxn08020_c0: laurate-[acyl-carrier-protein] ligase | ATP + ddca + ACP -> PPi + AMP + H+ + Dodecanoyl-ACP | cytosol | 6.2.1.20 | EGG82257.1 or EGG84816.1 | -
rxn08015_c0: acyl-[acyl-carrier-protein] synthetase  (n-C14:1) | ATP + ACP + tetradecenoate -> PPi + AMP + 2 H+ + Tetradecenoyl-ACP | cytosol | 6.2.1.20 | EGG82257.1 or EGG84816.1 | -
rxn08548_c0: glycerol-3-phosphate acyltransferase (C14:1) | Tetradecenoyl-ACP + 2 H+ + Glycerol-3-phosphate -> ACP + 1-tetradec-7-enoyl-sn-glycerol 3-phosphate | cytosol | 2.3.1.15 | EGG82257.1 or EGG84816.1 | -
rxn08798_c0: Lysophospholipase L1 (2-acylglycerophosphotidate, n-C14:1) (periplasm) | 1-tetradec-7-enoyl-sn-glycerol 3-phosphate + H2O -> tetradecenoate + 2 H+ + Glycerol-3-phosphate | cytosol | 3.1.1.5 | EGG80361.1 | -
rxn09113_c0: Phosphatidylglycerol synthase (n-C18:0) | Glycerol-3-phosphate + CDP-1,2-dioctadecanoylglycerol <-> Phosphatidylglycerophosphate dioctadecanoyl + CMP | cytosol | 2.7.8.5 | EGG85063.1 | -
rxn09106_c0: phosphatidylglycerol phosphate phosphatase (n-C18:0) | H2O + Phosphatidylglycerophosphate dioctadecanoyl -> Phosphate + H+ + Phosphatidylglycerol dioctadecanoyl | cytosol | 3.1.3.27 | - | -
rxn10336_c0: stearoyl-cardiolipin synthase | 2 Phosphatidylglycerol dioctadecanoyl -> Glycerol + Stearoylcardiolipin (B. subtilis) | cytosol | - | - | -
rxn08820_c0: Lysophospholipase L2 (2-acylglycerophosphotidate, n-C16:0) | 2-hexadecanoyl-sn-glycerol 3-phosphate + H2O <-> 2 H+ + Glycerol-3-phosphate + Palmitate | cytosol | 3.1.1.5 | EGG80361.1 | -
rxn09110_c0: Phosphatidylglycerol synthase (n-C14:1) | Glycerol-3-phosphate + CDP-1,2-ditetradec-7-enoylglycerol <-> Phosphatidylglycerophosphate ditetradec-7-enoyl + CMP | cytosol | 2.7.8.5 | EGG85063.1 | -
rxn08818_c0: Lysophospholipase L2 (2-acylglycerophosphotidate, n-C14:0) | 2-tetradecanoyl-sn-glycerol 3-phosphate + H2O <-> 2 H+ + Glycerol-3-phosphate + Myristic acid | cytosol | 3.1.1.5 | EGG80361.1 | -
rxn08668_c0: Glycerophosphodiester phosphodiesterase (Glycerophosphoserine) | Glycerophosphoserine + H2O <-> L-Serine + H+ + Glycerol-3-phosphate | cytosol | 3.1.4.46 | EGG82936.1 | -
rxn10231_c0: isohexadecanoyl-CDPdiacylglycerol-serine O-phosphatidyltransferase | CDP-1,2-diisohexadecanoylglycerol + L-Serine -> Diisohexadecanoylphosphatidylserine + CMP + 2 H+ | cytosol | 2.7.8.8 | EGG84702.1 | -
rxn10237_c0: isohexadecanoyl-phosphatidylserine decarboxylase | 2 H+ + Diisohexadecanoylphosphatidylserine -> Diisohexadecanoylphosphatidylethanolamine + CO2 | cytosol | 4.1.1.65 | EGG84703.1 | -
rxn10228_c0: isotetradecanoyl-CDPdiacylglycerol-serine O-phosphatidyltransferase | CDP-1,2-diisotetradecanoylglycerol + L-Serine -> Diisotetradecanoylphosphatidylserine + CMP + 2 H+ | cytosol | 2.7.8.8 | EGG84702.1 | -
rxn10234_c0: isotetradecanoyl-phosphatidylserine decarboxylase | 2 H+ + Diisotetradecanoylphosphatidylserine -> Diisotetradecanoylphosphatidylethanolamine + CO2 | cytosol | 4.1.1.65 | EGG84703.1 | -
rxn09206_c0: Phosphatidylserine syntase (n-C14:0) | CDP-1,2-ditetradecanoylglycerol + L-Serine -> phosphatidylserine ditetradecanoyl + CMP + 2 H+ | cytosol | 2.7.8.8 | EGG84702.1 | -
rxn09198_c0: Phosphatidylserine decarboxylase (n-C14:0) | 2 H+ + phosphatidylserine ditetradecanoyl -> phosphatidylethanolamine ditetradecanoyl + CO2 | cytosol | 4.1.1.65 | EGG84703.1 | -
rxn09209_c0: Phosphatidylserine syntase (n-C16:1) | CDP-1,2-dihexadec-9-enoylglycerol + L-Serine -> phosphatidylserine dihexadec-9-enoyl + CMP + 2 H+ | cytosol | 2.7.8.8 | EGG84702.1 | -
rxn09201_c0: Phosphatidylserine decarboxylase (n-C16:1) | 2 H+ + phosphatidylserine dihexadec-9-enoyl -> phosphatidylethanolamine dihexadec-9enoyl + CO2 | cytosol | 4.1.1.65 | EGG84703.1 | -
rxn10230_c0: anteisopentadecanoyl-CDPdiacylglycerol-serine O-phosphatidyltransferase | CDP-1,2-dianteisopentadecanoylglycerol + L-Serine -> Dianteisopentadecanoylphosphatidylserine + CMP + 2 H+ | cytosol | 2.7.8.8 | EGG84702.1 | -
rxn10236_c0: anteisopentadecanoyl-phosphatidylserine decarboxylase | 2 H+ + Dianteisopentadecanoylphosphatidylserine -> Dianteisopentadecanoylphosphatidylethanolamine + CO2 | cytosol | 4.1.1.65 | EGG84703.1 | -
rxn10227_c0: anteisoheptadecanoyl-CDPdiacylglycerol-serine O-phosphatidyltransferase | CDP-1,2-dianteisoheptadecanoylglycerol + L-Serine -> Dianteisoheptadecanoylphosphatidylserine + CMP + 2 H+ | cytosol | 2.7.8.8 | EGG84702.1 | -
rxn10233_c0: anteisoheptadecanoyl-phosphatidylserine decarboxylase | 2 H+ + Dianteisoheptadecanoylphosphatidylserine -> Dianteisoheptadecanoylphosphatidylethanolamine + CO2 | cytosol | 4.1.1.65 | EGG84703.1 | -
rxn09210_c0: Phosphatidylserine syntase (n-C18:0) | L-Serine + CDP-1,2-dioctadecanoylglycerol -> CMP + 2 H+ + phosphatidylserine dioctadecanoyl | cytosol | 2.7.8.8 | EGG84702.1 | -
rxn09202_c0: Phosphatidylserine decarboxylase (n-C18:0) | phosphatidylserine dioctadecanoyl + 2 H+ -> phosphatidylethanolamine dioctadecanoyl + CO2 | cytosol | 4.1.1.65 | EGG84703.1 | -
rxn09205_c0: Phosphatidylserine syntase (n-C12:0) | L-Serine + CDP-1,2-didodecanoylglycerol -> CMP + 2 H+ + phosphatidylserine didodecanoyl | cytosol | 2.7.8.8 | EGG84702.1 | -
rxn09197_c0: Phosphatidylserine decarboxylase (n-C12:0) | phosphatidylserine didodecanoyl + 2 H+ -> phosphatidylethanolamine didodecanoyl + CO2 | cytosol | 4.1.1.65 | EGG84703.1 | -
rxn10229_c0: isopentadecanoyl-CDPdiacylglycerol-serine O-phosphatidyltransferase | L-Serine + CDP-1,2-diisopentadecanoylglycerol -> CMP + 2 H+ + Diisopentadecanoylphosphatidylserine | cytosol | 2.7.8.8 | EGG84702.1 | -
rxn10235_c0: isopentadecanoyl-phosphatidylserine decarboxylase | Diisopentadecanoylphosphatidylserine + 2 H+ -> Diisopentadecanoylphosphatidylethanolamine + CO2 | cytosol | 4.1.1.65 | EGG84703.1 | -
rxn10226_c0: isoheptadecanoyl-CDPdiacylglycerol-serine O-phosphatidyltransferase | CDP-1,2-diisoheptadecanoylglycerol + L-Serine -> Diisoheptadecanoylphosphatidylserine + CMP + 2 H+ | cytosol | 2.7.8.8 | EGG84702.1 | -
rxn10232_c0: isoheptadecanoyl-phosphatidylserine decarboxylase | 2 H+ + Diisoheptadecanoylphosphatidylserine -> Diisoheptadecanoylphosphatidylethanolamine + CO2 | cytosol | 4.1.1.65 | EGG84703.1 | -
rxn09211_c0: Phosphatidylserine syntase (n-C18:1) | L-Serine + CDP-1,2-dioctadec-11-enoylglycerol -> phosphatidylserine dioctadec-11-enoyl + CMP + 2 H+ | cytosol | 2.7.8.8 | EGG84702.1 | -
rxn09203_c0: Phosphatidylserine decarboxylase (n-C18:1) | 2 H+ + phosphatidylserine dioctadec-11-enoyl -> phosphatidylethanolamine dioctadec-11-enoyl + CO2 | cytosol | 4.1.1.65 | EGG84703.1 | -
rxn09207_c0: Phosphatidylserine syntase (n-C14:1) | L-Serine + CDP-1,2-ditetradec-7-enoylglycerol -> CMP + 2 H+ + phosphatidylserine ditetradec-7-enoyl | cytosol | 2.7.8.8 | EGG84702.1 | -
rxn09199_c0: Phosphatidylserine decarboxylase (n-C14:1) | phosphatidylserine ditetradec-7-enoyl + 2 H+ -> phosphatidylethanolamine ditetradec-7-enoyl + CO2 | cytosol | 4.1.1.65 | EGG84703.1 | -
rxn09208_c0: Phosphatidylserine syntase (n-C16:0) | L-Serine + CDP-1,2-dihexadecanoylglycerol -> CMP + 2 H+ + phosphatidylserine dihexadecanoyl | cytosol | 2.7.8.8 | EGG84702.1 | -
rxn09200_c0: Phosphatidylserine decarboxylase (n-C16:0) | phosphatidylserine dihexadecanoyl + 2 H+ -> phosphatidylethanolamine dihexadecanoyl + CO2 | cytosol | 4.1.1.65 | EGG84703.1 | -
rxn10260_c0: anteisoheptadecanoyl-CDPdiacylglycerol:sn-glycerol-3-phosphate 3-phosphatidyltransferase | Glycerol-3-phosphate + CDP-1,2-dianteisoheptadecanoylglycerol <-> Dianteisoheptadecanoylphosphatidylglycerophosphate + CMP | cytosol | 2.7.8.5 | EGG85063.1 | -
rxn09109_c0: Phosphatidylglycerol synthase (n-C14:0) | Glycerol-3-phosphate + CDP-1,2-ditetradecanoylglycerol <-> Phosphatidylglycerophosphate ditetradecanoyl + CMP | cytosol | 2.7.8.5 | EGG85063.1 | -
rxn10259_c0: isoheptadecanoyl-CDPdiacylglycerol:sn-glycerol-3-phosphate 3-phosphatidyltransferase | Glycerol-3-phosphate + CDP-1,2-diisoheptadecanoylglycerol <-> Diisoheptadecanoylphosphatidylglycerophosphate + CMP | cytosol | 2.7.8.5 | EGG85063.1 | -
rxn08549_c0: glycerol-3-phosphate acyltransferase (C16:0) | Palmitoyl-ACP + 2 H+ + Glycerol-3-phosphate -> ACP + 1-hexadecanoyl-sn-glycerol 3-phosphate | cytosol | 2.3.1.15 | EGG82257.1 or EGG84816.1 | -
rxn08800_c0: Lysophospholipase L1 (2-acylglycerophosphotidate, n-C16:1) (periplasm) | 1-hexadec-9-enoyl-sn-glycerol 3-phosphate + H2O <-> 2 H+ + Glycerol-3-phosphate + hexadecenoate | cytosol | 3.1.1.5 | EGG80361.1 | -
rxn10261_c0: isotetradecanoyl-CDPdiacylglycerol:sn-glycerol-3-phosphate 3-phosphatidyltransferase | Glycerol-3-phosphate + CDP-1,2-diisotetradecanoylglycerol <-> Diisotetradecanoylphosphatidylglycerophosphate + CMP | cytosol | 2.7.8.5 | EGG85063.1 | -
rxn08797_c0: Lysophospholipase L1 (2-acylglycerophosphotidate, n-C14:0) (periplasm) | H2O + 1-tetradecanoyl-sn-glycerol 3-phosphate <-> H+ + Glycerol-3-phosphate + Myristic acid | cytosol | 3.1.1.5 | EGG80361.1 | -
rxn09108_c0: Phosphatidylglycerol synthase (n-C12:0) | Glycerol-3-phosphate + CDP-1,2-didodecanoylglycerol <-> Phosphatidylglycerophosphate didodecanoyl + CMP | cytosol | 2.7.8.5 | EGG85063.1 | -
rxn09112_c0: Phosphatidylglycerol synthase (n-C16:1) | Glycerol-3-phosphate + CDP-1,2-dihexadec-9-enoylglycerol <-> Phosphatidylglycerophosphate dihexadec-9-enoyl + CMP | cytosol | 2.7.8.5 | EGG85063.1 | -
rxn08839_c0: Lysophospholipase L2 (2-acylglycerophosphoethanolamine, n-C14:0) | 2-Acyl-sn-glycero-3-phosphoethanolamine tetradecanoyl + H2O <-> Myristic acid + H+ + Glycerophosphoethanolamine | cytosol | 3.1.1.5 | EGG80361.1 | -
rxn08844_c0: Lysophospholipase L2 (2-acylglycerophosphoethanolamine, n-C18:1) | 2-Acyl-sn-glycero-3-phosphoethanolamine octadec-11-enoyl + H2O <-> H+ + Glycerophosphoethanolamine + octadecenoate | cytosol | 3.1.1.5 | EGG80361.1 | -
rxn08843_c0: Lysophospholipase L2 (2-acylglycerophosphoethanolamine, n-C18:0) | 2-Acyl-sn-glycero-3-phosphoethanolamine (n-C18:0) + H2O <-> H+ + Glycerophosphoethanolamine + ocdca | cytosol | 3.1.1.5 | EGG80361.1 | -
rxn08804_c0: Lysophospholipase L1 (2-acylglycerophosphoethanolamine, n-C14:0) (periplasm) | 1-Acyl-sn-glycero-3-phosphoethanolamine tetradecanoyl + H2O <-> H+ + Glycerophosphoethanolamine + Myristic acid | cytosol | 3.1.1.5 | EGG80361.1 | -
rxn08803_c0: Lysophospholipase L1 (2-acylglycerophosphoethanolamine, n-C12:0) (periplasm) | 1-Acyl-sn-glycero-3-phosphoethanolamine dodecanoyl + H2O <-> H+ + Glycerophosphoethanolamine + ddca | cytosol | 3.1.1.5 | EGG80361.1 | -
rxn08806_c0: Lysophospholipase L1 (2-acylglycerophosphoethanolamine, n-C16:0) (periplasm) | 1-Acyl-sn-glycero-3-phosphoethanolamine hexadecanoyl + H2O <-> H+ + Palmitate + Glycerophosphoethanolamine | cytosol | 3.1.1.5 | EGG80361.1 | -
rxn08813_c0: Lysophospholipase L1 (2-acylglycerophosphoglycerol, n-C16:0) (periplasm) | 1-Acyl-sn-glycero-3-phosphoglycerol hexadecanoyl + H2O <-> H+ + Palmitate + Glycerophosphoglycerol | cytosol | 3.1.1.5 | EGG80361.1 | -
rxn08848_c0: Lysophospholipase L2 (2-acylglycerophosphoglycerol, n-C16:0) | 2-Acyl-sn-glycero-3-phosphoglycerol hexadecanoyl + H2O <-> H+ + Palmitate + Glycerophosphoglycerol | cytosol | 3.1.1.5 | EGG80361.1 | -
rxn08669_c0: Glycerophosphodiester phosphodiesterase (Glycerophosphoglycerol) | Glycerophosphoglycerol + H2O -> Glycerol + H+ + Glycerol-3-phosphate | cytosol | 3.1.4.46 | EGG82936.1 | -
rxn08814_c0: Lysophospholipase L1 (2-acylglycerophosphoglycerol, n-C16:1) (periplasm) | 1-Acyl-sn-glycero-3-phosphoglycerol hexadec-9-enoyl + H2O <-> H+ + Glycerophosphoglycerol + hexadecenoate | cytosol | 3.1.1.5 | EGG80361.1 | -
rxn08845_c0: Lysophospholipase L2 (2-acylglycerophosphoglycerol, n-C12:0) | 2-Acyl-sn-glycero-3-phosphoglycerol dodecanoyl + H2O <-> H+ + ddca + Glycerophosphoglycerol | cytosol | 3.1.1.5 | EGG80361.1 | -
rxn08810_c0: Lysophospholipase L1 (2-acylglycerophosphoglycerol, n-C12:0) (periplasm) | 1-Acyl-sn-glycero-3-phosphoglycerol dodecanoyl + H2O <-> H+ + ddca + Glycerophosphoglycerol | cytosol | 3.1.1.5 | EGG80361.1 | -
rxn08815_c0: Lysophospholipase L1 (2-acylglycerophosphoglycerol, n-C18:0) (periplasm) | 1-Acyl-sn-glycero-3-phosphoglycerol octadecanoyl + H2O <-> H+ + ocdca + Glycerophosphoglycerol | cytosol | 3.1.1.5 | EGG80361.1 | -
rxn08850_c0: Lysophospholipase L2 (2-acylglycerophosphoglycerol, n-C18:0) | 2-Acyl-sn-glycero-3-phosphoglycerol octadecanoyl + H2O <-> H+ + ocdca + Glycerophosphoglycerol | cytosol | 3.1.1.5 | EGG80361.1 | -
rxn08812_c0: Lysophospholipase L1 (2-acylglycerophosphoglycerol, n-C14:1) (periplasm) | 1-Acyl-sn-glycero-3-phosphoglycerol tetradec-7-enoyl + H2O <-> H+ + Glycerophosphoglycerol + tetradecenoate | cytosol | 3.1.1.5 | EGG80361.1 | -